Valine, leucine, and isoleucine metabolism in Ochrobactrum intermedium LMG 3301
Subsystem of AGORA 1.03 Ochrobactrum intermedium LMG 3301, a genome-scale metabolic model of Ochrobactrum intermedium LMG 3301. It holds 44 reactions and 39 genes.

1. 3-hydroxyisobutyryl-CoA hydrolase (3HBCOAHL), EC 3.1.2.4
   (S)-3-Hydroxyisobutyryl-CoA + H2O => 3-hydroxy-2-methylpropanoate + CoA + H+  (cytosol)
   Genes: g.2725.peg.4159 or g.2725.peg.4159

2. 3 hydroxyisobutyrate dehydrogenase (HIBD)
   3-hydroxy-2-methylpropanoate + NAD+ => 2-methyl-3-oxopropanoate + H+ + NADH  (cytosol)
   Genes: (g.2725.peg.463 or g.2725.peg.3493 or g.2725.peg.414) or (g.2725.peg.1357 or g.2725.peg.1316 or g.2725.peg.2660) or (g.2725.peg.463 or g.2725.peg.3493 or g.2725.peg.414)

3. methylmalonate-semialdehyde dehydrogenase (MMSAD1), EC 1.2.1.27
   2-methyl-3-oxopropanoate + CoA + NAD+ => CO2 + NADH + Propanoyl-CoA  (cytosol)
   Genes: g.2725.peg.1302

4. dihydroxy-acid dehydratase (2,3-dihydroxy-3-methylbutanoate) (DHAD1), EC 4.2.1.9
   (R)-2,3-Dihydroxy-3-methylbutanoate => 3-methyl-2-oxobutanoate + H2O  (cytosol)
   Genes: 641118.3.peg.119

5. Branched-chain alpha-keto acid dehydrogenase, E1 component, beta subunit (EC 1.2.4.4) (3MOBDC2)
   3-methyl-2-oxobutanoate + H+ + Thiamine diphosphate => 2-Methyl-1-hydroxypropyl-TPP + CO2  (cytosol)
   Genes: g.2725.peg.2617 and g.2725.peg.2449

6. LPAMMPT
   2-Methyl-1-hydroxypropyl-TPP + lipoamide <=> S-(2-Methylpropanoyl)-dihydrolipoamide + Thiamine diphosphate  (cytosol)
   Genes: g.2725.peg.2617 and g.2725.peg.2449

7. 2-methylpropanoyl-coa[c]:enzyme N6-(dihydrolipoyl)lysine (DHLCOALT)
   dihydrolipoamide + isobutyryl-CoA(4-) <=> S-(2-Methylpropanoyl)-dihydrolipoamide + CoA  (cytosol)
   Genes: g.2725.peg.2664

8. 3 methyl 2 oxopentanoate decarboxylase (3MOPDC2)
   3-methyl-2-oxopentanoate + H+ + Thiamine diphosphate => 2-Methyl-1-hydroxybutyl-TPP + CO2  (cytosol)
   Genes: g.2725.peg.2449 and g.2725.peg.2617

9. LPAMMBT2
   2-Methyl-1-hydroxybutyl-TPP + lipoamide <=> S-(2-Methylbutanoyl)-dihydrolipoamide + Thiamine diphosphate  (cytosol)
   Genes: g.2725.peg.2617 and g.2725.peg.2449

10. (S)-2-methylbutanoyl-CoA:enzyme N6-(dihydrolipoyl)lysine S-(2-methylbutanoyl)transferase (2MEBCOADH)
   2-methylbutanoyl-CoA(4-) + dihydrolipoamide <=> S-(2-Methylbutanoyl)-dihydrolipoamide + CoA  (cytosol)
   Genes: g.2725.peg.2664

11. 3-methylbutanoyl-CoA:enzyme N6-(dihydrolipoyl)lysine (3MEBCOADH)
   dihydrolipoamide + Isovaleryl-CoA <=> S-(2-Methylbutanoyl)-dihydrolipoamide + CoA  (cytosol)
   Genes: g.2725.peg.2664

12. 4-methyl-2-oxopentanoate decarboxylase (4MOPDC2)
   4-methyl-2-oxopentanoate + H+ + Thiamine diphosphate => 3-Methyl-1-hydroxybutyl-TPP + CO2  (cytosol)
   Genes: g.2725.peg.2449 and g.2725.peg.2617

13. LPAMMBT
   3-Methyl-1-hydroxybutyl-TPP + lipoamide <=> S-(3-Methylbutanoyl)-dihydrolipoamide + Thiamine diphosphate  (cytosol)
   Genes: g.2725.peg.2617 and g.2725.peg.2449

14. (S)-2-Aceto-2-hydroxybutanoate pyruvate-lyase (carboxylating) (ACHBPL)
   2-Oxobutanoate + Hydroxy ethyl Thiamin diphosphate <=> (S)-2-Aceto-2-hydroxybutanoate + Thiamine diphosphate  (cytosol)
   Genes: 641118.3.peg.1534 or 641118.3.peg.1535

15. (S)-2-Aceto-2-hydroxybutanoate isomerase (2AHBUTI)
   (S)-2-Aceto-2-hydroxybutanoate <=> (R)-3-Hydroxy-3-methyl-2-oxopentanoate  (cytosol)
   Genes: g.2725.peg.164 or g.2725.peg.164

16. (R)-2,3-Dihydroxy-3-methylpentanoate:NADP+ oxidoreductase (23DHMPO)
   (R)-2,3-Dihydroxy-3-methylpentanoate + NADP+ <=> (R)-3-Hydroxy-3-methyl-2-oxopentanoate + H+ + NADPH  (cytosol)
   Genes: g.2725.peg.164 or g.2725.peg.164

17. ketol-acid reductoisomerase (2-Acetolactate) (KARA2), EC 1.1.1.86
   (S)-2-Aceto-2-hydroxybutanoate + H+ + NADPH <=> (R)-2,3-Dihydroxy-3-methylpentanoate + NADP+  (cytosol)
   Genes: 641118.3.peg.1525

18. Dihydroxy-acid dehydratase (2,3-dihydroxy-3-methylpentanoate) (DHAD2), EC 4.2.1.9
   (R)-2,3-Dihydroxy-3-methylpentanoate => 3-methyl-2-oxopentanoate + H2O  (cytosol)
   Genes: 641118.3.peg.119

19. Isoleucine Transaminase (ILETA), EC 2.6.1.42
   2-Oxoglutarate + L-isoleucine <=> 3-methyl-2-oxopentanoate + L-glutamate(1-)  (cytosol)
   Genes: 641118.3.peg.1524 or 641118.3.peg.1676

20. 2-oxoisovalerate dehydrogenase (acylating; 3-methyl-2-oxopentanoate) (OIVD3), EC 1.2.1, 1.2.1.25
   3-methyl-2-oxopentanoate + CoA + NAD+ => 2-methylbutanoyl-CoA(4-) + CO2 + NADH  (cytosol)

21. (S)-2-methylbutanoyl-CoA:oxygen 2,3-oxidoreductase (ACOAD20), EC 1.3.99.2
   2 2-methylbutanoyl-CoA(4-) + O2 => 2 2-methylcrotonoyl-CoA(4-) + 2 H2O  (cytosol)
   Genes: g.2725.peg.3739 or g.2725.peg.145 or g.2725.peg.3240

22. Leucine Transaminase (LEUTA), EC 2.6.1.42, 2.6.1.6, 2.6.1.67
   2-Oxoglutarate + L-leucine <=> 4-methyl-2-oxopentanoate + L-glutamate(1-)  (cytosol)
   Genes: 641118.3.peg.1524 or 641118.3.peg.1676

23. 2-oxoisovalerate dehydrogenase (acylating; 4-methyl-2-oxopentaoate) (OIVD1r), EC 1.2.1, 1.2.1.25
   4-methyl-2-oxopentanoate + CoA + NAD+ <=> CO2 + Isovaleryl-CoA + NADH  (cytosol)

24. 3-Methylbutanoyl-CoA:(acceptor) 2,3-oxidoreductase (ACOAD8)
   FAD + Isovaleryl-CoA <=> 3-methylbut-2-enoyl-CoA(4-) + FADH2  (cytosol)
   Genes: g.2725.peg.3982

25. Methylcrotonyl-CoA carboxylase (MCCCr)
   3-methylbut-2-enoyl-CoA(4-) + ATP + Bicarbonate <=> trans-3-methylglutaconyl-CoA(5-) + ADP + H+ + phosphate  (cytosol)
   Genes: g.2725.peg.3035 or (unknown gene and g.2725.peg.3886)

26. (S)-3-Hydroxy-3-methylglutaryl-CoA hydro-lyase (MGCOAH)
   Hydroxymethylglutaryl-CoA <=> trans-3-methylglutaconyl-CoA(5-) + H2O  (cytosol)
   Genes: g.2725.peg.3281 or g.2725.peg.3281

27. Valine Transaminase (VALTA), EC 2.6.1.42, 2.6.1.6
   2-Oxoglutarate + L-valine <=> 3-methyl-2-oxobutanoate + L-glutamate(1-)  (cytosol)
   Genes: 641118.3.peg.1524 or 641118.3.peg.1676

28. 3-methyl-2-oxobutanoate synthase (3MOBS)
   3-Carboxy-3-hydroxy-4-methylpentanoate + CoA + H+ <=> 3-methyl-2-oxobutanoate + Acetyl-CoA + H2O  (cytosol)
   Genes: 641118.3.peg.1725 or 641118.3.peg.2802

29. 2-oxoisovalerate dehydrogenase (acylating; 3-methyl-2-oxobutanoate) (OIVD2), EC 1.2.1.25
   3-methyl-2-oxobutanoate + CoA + NAD+ => CO2 + isobutyryl-CoA(4-) + NADH  (cytosol)

30. acyl-CoA dehydrogenase (Isobutiryl-CoA) (ACOADH2), EC 1.3.99.2
   2 isobutyryl-CoA(4-) + O2 => 2 2-Methylprop-2-enoyl-CoA + 2 H2O  (cytosol)
   Genes: g.2725.peg.3240 or g.2725.peg.3739 or g.2725.peg.145

31. citramalate synthase (CITRAMALS)
   Acetyl-CoA + H2O + pyruvate => (R)-2-Methylmalate + CoA + H+  (cytosol)
   Genes: 641118.3.peg.749

32. pyruvatethiamin diphosphate acetaldehydetransferase (ACLS_a)
   H+ + pyruvate + Thiamine diphosphate => CO2 + Hydroxy ethyl Thiamin diphosphate  (cytosol)
   Genes: 641118.3.peg.1534 or 641118.3.peg.1535

33. 2-Acetolactate pyruvate-lyase (carboxylating) (ACLS_b), EC 2.2.1.6
   (S)-2-Acetolactate + Thiamine diphosphate <=> Hydroxy ethyl Thiamin diphosphate + pyruvate  (cytosol)
   Genes: 641118.3.peg.1534 or 641118.3.peg.1535

34. Lipoamide synthase (LPAMS)
   S-Acetyldihydrolipoamide + Thiamine diphosphate => Hydroxy ethyl Thiamin diphosphate + lipoamide  (cytosol)
   Genes: g.2725.peg.859 and g.2725.peg.217

35. 3-isopropylmalate dehydrogenase (EC 1.1.1.85) (IPMDr)
   3-Carboxy-2-hydroxy-4-methylpentanoate + NAD+ <=> 3-Carboxy-4-methyl-2-oxopentanoate + H+ + NADH  (cytosol)
   Genes: 641118.3.peg.2938

36. 2-Oxo-4-methyl-3-carboxypentanoate decarboxylation (OMCDC), EC 1.1.1.85
   3-Carboxy-4-methyl-2-oxopentanoate + H+ => 4-methyl-2-oxopentanoate + CO2  (cytosol)
   Genes: g.2725.peg.2354

37. 3-isopropylmalate dehydratase (IPPMIa), EC 4.2.1.33
   3-Carboxy-2-hydroxy-4-methylpentanoate <=> 2-Isopropylmaleate + H2O  (cytosol)
   Genes: 641118.3.peg.2359 or 641118.3.peg.2951

38. 2-isopropylmalate hydratase (IPPMIb), EC 4.2.1.33
   2-Isopropylmaleate + H2O <=> 3-Carboxy-3-hydroxy-4-methylpentanoate  (cytosol)
   Genes: g.2725.peg.2584 or g.2725.peg.1367 or (g.2725.peg.2584 and g.2725.peg.1367)

39. ketol-acid reductoisomerase (2,3-dihydroxy-3-methylbutanoate) (KARA1), EC 1.1.1.383, 1.1.1.86
   (R)-2,3-Dihydroxy-3-methylbutanoate + NADP+ <=> (S)-2-Acetolactate + H+ + NADPH  (cytosol)
   Genes: 641118.3.peg.1525

40. (S)-2-Acetolactate isomerase (ALACI)
   (S)-2-Acetolactate <=> 2-Oxo-3-hydroxyisovalerate  (cytosol)
   Genes: g.2725.peg.164

41. ketol-acid reductoisomerase (2,3-dihydroxy-3-methylbutanoate) (KARA3)
   (R)-2,3-Dihydroxy-3-methylbutanoate + NADP+ <=> 2-Oxo-3-hydroxyisovalerate + H+ + NADPH  (cytosol)
   Genes: 641118.3.peg.1525

42. 2-Methylacetyl-CoA thiolase (MACCOAT), EC 2.3.1.16, 2.3.1.9
   2-methylacetoacetyl-CoA(4-) + CoA => Acetyl-CoA + Propanoyl-CoA  (cytosol)
   Genes: g.2725.peg.3162 or g.2725.peg.3083 or g.2725.peg.2573

43. methylmalonate-semialdehyde dehydrogenase (malonic semialdehyde) (MMSAD3), EC 1.2.1, 1.2.1.18, 1.2.1.27
   CoA + 3-oxopropanoate + NAD+ => Acetyl-CoA + CO2 + NADH  (cytosol)
   Genes: g.2725.peg.1302

44. 3-oxoacid CoA-transferase (Succinyl-CoA: acetoacetate) (OCOAT1), EC 2.8.3.5
   acetoacetate + Succinyl-CoA => Acetoacetyl-CoA + Succinate  (cytosol)